Path2Models BMID000000140586: Inositol phosphate metabolism
Organism: Haemophilus ducreyi (strain 35000HP / ATCC 700724)
5 reactions and 4 genes.
The model assigns no subsystems; reactions are grouped by the KEGG pathway of their KEGG reaction, so a group may be only a fragment of its pathway. Arrows are two-way because the pipeline did not curate directions.

1. D-glyceraldehyde-3-phosphate aldose-ketose-isomerase, EC 5.3.1.1
   glycerone phosphate <-> D-glyceraldehyde 3-phosphate  (intracellular)
   Genes: HD0762 or MetaCyc_GH5F_694_MONOMER

2. 1D-myo-Inositol 4-phosphate phosphohydrolase, EC 3.1.3.25
   H2O + 1D-myo-inositol 4-phosphate(2-) <-> myo-inositol + phosphate  (intracellular)
   Genes: HD0440

3. 1D-myo-Inositol 3-phosphate phosphohydrolase, EC 3.1.3.25
   H2O + 1D-myo-inositol 3-phosphate(2-) <-> myo-inositol + phosphate  (intracellular)
   Genes: HD0440 or MetaCyc_GH5F_414_MONOMER

4. 1D-myo-Inositol 1-phosphate phosphohydrolase, EC 3.1.3.25
   H2O + 1D-myo-inositol 1-phosphate(2-) <-> myo-inositol + phosphate  (intracellular)
   Genes: HD0440 or MetaCyc_GH5F_414_MONOMER

5. 1D-myo-inositol-3-phosphate lyase (isomerizing), EC 5.5.1.4
   beta-D-glucose 6-phosphate(2-) <-> 1D-myo-inositol 3-phosphate(2-)  (intracellular)

Genes: HD0762, MetaCyc_GH5F_694_MONOMER, HD0440, MetaCyc_GH5F_414_MONOMER